Pyrimidine synthesis in Enterococcus faecalis 599951
Subsystem of AGORA2 Enterococcus faecalis 599951, a genome-scale metabolic model of Enterococcus faecalis 599951, version 2.01. It holds 22 reactions and 16 genes.

- 2 ATP + L-glutamine + H2O + Bicarbonate → 2 ADP + Carbamoyl phosphate + L-glutamate + 2 H+ + phosphate in the cytosol. Carbamoyl-Phosphate Synthase (Glutamine-Hydrolysing) (EC 6.3.5.5), encoded by 1169281.3.2100_1.peg or 1169281.3.2101_4.peg.
- L-aspartate + Carbamoyl phosphate → N-Carbamoyl-L-aspartate + H+ + phosphate in the cytosol. aspartate carbamoyltransferase (EC 2.1.3.2), encoded by 1169281.3.2103_5.peg.
- (S)-dihydroorotate + H2O ⇌ N-Carbamoyl-L-aspartate + H+ in the cytosol. Dihydroorotase (EC 3.5.2.3), encoded by 1169281.3.2102_6.peg.
- ATP + L-glutamine + H2O + UTP → ADP + CTP + L-glutamate + 2 H+ + phosphate in the cytosol. CTP Synthase (Glutamine) (EC 6.3.4.2), encoded by 1169281.3.1612_19.peg.
- (S)-dihydroorotate + Fumarate → Orotate + Succinate in the cytosol. Fumarate dependent DHORD (EC 1.3.98.1), encoded by 1169281.3.2796_8.peg or 1169281.3.323_9.peg.
- Orotate + 5-Phospho-alpha-D-ribose 1-diphosphate → Orotidine 5-phosphate + Diphosphate in the cytosol. Orotidine-5-phosphate pyrophosphate phosphoribosyltransferase (EC 2.4.2.10), encoded by 1169281.3.2096_13.peg.
- H+ + Orotidine 5-phosphate → CO2 + UMP in the cytosol. Orotidine-5-Phosphate Decarboxylase (EC 4.1.1.23), encoded by 1169281.3.2097_14.peg.
- ATP + Uridine → ADP + H+ + UMP in the cytosol. Uridine Kinase (ATP:Uridine) (EC 2.7.1.213, 2.7.1.48), encoded by WM3_RS10270.
- Cytidine + dCTP → CMP + dCDP + H+ in the cytosol. cytidine kinase (dCTP:Cytidine) (EC 2.7.1.48), encoded by WM3_RS10270.
- Cytidine + dUTP → CMP + dUDP + H+ in the cytosol. cytidine kinase (dUTP:Cytidine) (EC 2.7.1.48), encoded by WM3_RS10270.
- Cytidine + dATP → CMP + dADP + H+ in the cytosol. cytidine kinase (dATP:Cytidine) (EC 2.7.1.48), encoded by WM3_RS10270.
- Cytidine + dGTP → CMP + dGDP + H+ in the cytosol. cytidine kinase (dGTP:Cytidine) (EC 2.7.1.48), encoded by WM3_RS10270.
- Cytidine + dTTP → CMP + dTDP + H+ in the cytosol. cytidine kinase (dTTP:Cytidine) (EC 2.7.1.48), encoded by WM3_RS10270.
- GTP + Uridine → GDP + H+ + UMP in the cytosol. uridine kinase (GTP:Uridine) (EC 2.7.1.48), encoded by WM3_RS10270.
- ITP(3-) + Uridine → H+ + IDP(3-) + UMP in the cytosol. uridine kinase (ITP:Uridine) (EC 2.7.1.48), encoded by WM3_RS10270.
- Uridine + UTP → H+ + UDP + UMP in the cytosol. uridine kinase (UTP:Uridine) (EC 2.7.1.48), encoded by WM3_RS10270.
- dCTP + Uridine → dCDP + H+ + UMP in the cytosol. uridine kinase (dCTP:Uridine) (EC 2.7.1.48), encoded by WM3_RS10270.
- dUTP + Uridine → dUDP + H+ + UMP in the cytosol. uridine kinase (dUTP:Uridine) (EC 2.7.1.48), encoded by WM3_RS10270.
- dATP + Uridine → dADP + H+ + UMP in the cytosol. uridine kinase (dATP:Uridine) (EC 2.7.1.48), encoded by WM3_RS10270.
- dGTP + Uridine → dGDP + H+ + UMP in the cytosol. uridine kinase (dGTP:Uridine) (EC 2.7.1.48), encoded by WM3_RS10270.
- dTTP + Uridine → dTDP + H+ + UMP in the cytosol. uridine kinase (dTTP:Uridine) (EC 2.7.1.48), encoded by WM3_RS10270.
- alpha-D-Ribose 5-phosphate + uracil ⇌ H2O + Pseudouridine 5-phosphate in the cytosol. yUMP synthetase (EC 4.2.1.70), encoded by (WM3_RS12900 and (WM3_RS05435 or WM3_RS08085)) or (WM3_RS14665 and WM3_RS13805 and WM3_RS09465 and unknown genes.